GCF_001421785 (apachecolab/GEM-Generation-Pipeline): Fatty acid synthesis
Organism: an organism or community that the file does not name
4 reactions and 4 genes.
The model file names no subsystems; reactions are grouped by the subsystem or pathway that their identifiers have in BiGG, VMH, KEGG or MetaCyc, so a group may be only a fragment of its pathway.

- Dodecanoyl-ACP (n-C12:0ACP) + 2 H+ + Malonyl-[acyl-carrier protein] + NADPH -> Acyl carrier protein + CO2 + H2O + NADP+ + Cis-tetradec-7-enoyl-[acyl-carrier protein] (n-C14:1) in the cytosol. Fatty acid biosynthesis (n-C14:1), encoded by WP_056421557.1 or (WP_056421557.1 and WP_056424306.1). MetaNetX MNXR99417.
- Acetyl-CoA + 23 H+ + 8 Malonyl CoA + 16 NADPH -> 8 CO2 + 9 CoA + 7 H2O + 16 NADP+ + Octadecanoate (n-C18:0) in the cytosol. B-ketoacyl synthetase (octadecanoate) (EC 2.3.1.41), encoded by WP_056422366.1 or (WP_056421604.1 and WP_056422366.1). MetaNetX MNXR100911.
- Acetyl-CoA + 22 H+ + 8 Malonyl CoA + 15 NADPH -> 8 CO2 + 9 CoA + 7 H2O + 15 NADP+ + Octadecenoate (n-C18:1) in the cytosol. B-ketoacyl synthetase (n-C18:1), encoded by WP_056422366.1 or (WP_056421604.1 and WP_056422366.1). MetaNetX MNXR100915.
- Acetyl-CoA + 19 H+ + 7 Malonyl CoA + 13 NADPH -> 7 CO2 + 8 CoA + 6 H2O + Hexadecenoate (n-C16:1) + 13 NADP+ in the cytosol. B-ketoacyl synthetase (n-C16:1), encoded by WP_056422366.1 or (WP_056421604.1 and WP_056422366.1). MetaNetX MNXR100923.

Genes: WP_056421557.1, WP_056424306.1, WP_056422366.1, WP_056421604.1